SRR9275450.asm1 (Gibbons-Lab/2021_microbiome_course_data): Carbohydrates and related molecules
Organism: an organism or community that the file does not name
9 reactions and 5 genes.
The model file names no subsystems; reactions are grouped by the subsystem or pathway that their identifiers have in BiGG, VMH, KEGG or MetaCyc, so a group may be only a fragment of its pathway.

reaction | equation | compartment | EC | gene rule | PMID
Aldehyde dehydrogenase  propanal  NAD | H2O + NAD+ + Propanal => 2 H+ + NADH + Propionate (n-C3:0) | cytosol | - | k141_68_131 | -
Aldehyde dehydrogenase  aminoacetaldehyde  NAD | Aminoacetaldehyde C2H5NO + H2O + NAD+ => Glycine + 2 H+ + NADH | cytosol | - | k141_68_131 | -
Aldehyde dehydrogenase  methylmalonate semialdehyde  NAD | H2O + S Methylmalonate semialdehyde + NAD+ => 2 H+ + Methylmalonate + NADH | cytosol | - | k141_68_131 | -
Aldehyde dehydrogenase  hexanal  NAD | H2O + Hexanal + NAD+ => 2 H+ + Hexanoate (n-C6:0) + NADH | cytosol | 1.2.1.3, 1.2.1.36, 1.2.1.48, 1.2.1.5 | k141_68_131 | -
Arabinose reductase | L-Arabinose + H+ + NADPH <=> L Arabinitol + NADP+ | cytosol | 1.1.1.2, 1.1.1.21 | k141_61_1 | -
Alpha N arabinofuranosidase | Alpha L Arabinan + 3 H2O => 3 L-Arabinose | extracellular space | - | k141_21_70 | -
Methyl cis aconitase | 2-Methylcitrate <=> Methylisocitrate | cytosol | - | - | -
Maltodextrin glucosidase  dextrin | Dextrin + 2 H2O => 2 D-Glucose | cytosol | - | k141_17_21 | -
Tartrate decarboxylase | H+ + L-tartrate => CO2 + (R)-Glycerate | cytosol | 4.1.1.73 | k141_62_50 | -